Path2Models BMID000000141199: Terpenoid backbone biosynthesis
Organism: Desulfurivibrio alkaliphilus (strain DSM 19089 / UNIQEM U267 / AHT2)
18 reactions and 19 genes.
The model assigns no subsystems; reactions are grouped by the KEGG pathway of their KEGG reaction, so a group may be only a fragment of its pathway. Arrows are two-way because the pipeline did not curate directions.

- H(+) + pyruvate + D-glyceraldehyde 3-phosphate ⇌ CO(2) + 1-deoxy-D-xylulose 5-phosphate(2-) in the intracellular. 1-Deoxy-D-xylulose-5-phosphate pyruvate-lyase (carboxylating) (EC 2.2.1.7), encoded by DaAHT2_1033 or MetaCyc_GHTX_1058_MONOMER.
- H(+) + NADPH + 1-deoxy-D-xylulose 5-phosphate(2-) ⇌ 2-C-methyl-D-erythritol 4-phosphate(2-) + NADP(+) in the intracellular. 1-Deoxy-D-xylulose-5-phosphate isomeroreductase (EC 1.1.1.267), encoded by DaAHT2_0973 or MetaCyc_GHTX_999_MONOMER.
- H(+) + diphosphate(3-) + 4-CDP-2-C-methyl-D-erythritol(2-) ⇌ H(+) + 2-C-methyl-D-erythritol 4-phosphate(2-) + CTP(3-) in the intracellular. CTP: 2-C-Methyl-D-erythritol 4-phosphate cytidylyltransferase (EC 2.7.7.60), encoded by DaAHT2_0013 or MetaCyc_GHTX_13_MONOMER.
- Dimethylallyl diphosphate + H2O + NADP(+) ⇌ H(+) + NADPH + 1-hydroxy-2-methyl-2-(E)-butenyl 4-diphosphate in the intracellular. dimethyallyl diphosphate:NADP+ oxidoreductase (EC 1.17.1.2), encoded by DaAHT2_1060 or MetaCyc_GHTX_1085_MONOMER.
- H(+) + 2-C-methyl-D-erythritol 2,4-cyclic diphosphate(2-) + 2 reduced ferredoxin ⇌ 2 oxidized ferredoxin + H2O + 1-hydroxy-2-methyl-2-(E)-butenyl 4-diphosphate in the intracellular. (E)-4-hydroxy-3-methylbut-2-en-1-yl-diphosphate:oxidized ferredoxin oxidoreductase (hydrating) (EC 1.17.7.1), encoded by DaAHT2_0253 or MetaCyc_GHTX_258_MONOMER.
- Dimethylallyl diphosphate + H2O + NAD(+) ⇌ H(+) + NADH(2-) + 1-hydroxy-2-methyl-2-(E)-butenyl 4-diphosphate in the intracellular. R08210 (EC 1.17.1.2), encoded by DaAHT2_1060.
- H2O + NADP(+) + Isopentenyl diphosphate ⇌ H(+) + NADPH + 1-hydroxy-2-methyl-2-(E)-butenyl 4-diphosphate in the intracellular. isopentenyl-diphosphate:NAD(P)+ oxidoreductase (EC 1.17.1.2), encoded by DaAHT2_1060 or MetaCyc_GHTX_1085_MONOMER.
- H2O + NAD(+) + Isopentenyl diphosphate ⇌ H(+) + NADH(2-) + 1-hydroxy-2-methyl-2-(E)-butenyl 4-diphosphate in the intracellular. isopentenyl-diphosphate:NAD+ oxidoreductase (EC 1.17.1.2), encoded by DaAHT2_1060.
- H(+) + Geranylgeranyl diphosphate + 3 NADPH ⇌ 3 NADP(+) + Phytyl diphosphate in the intracellular. geranylgeranyl reductase (EC 1.3.1.83), encoded by DaAHT2_1340.
- H(+) + 4-CDP-2-C-methyl-D-erythritol 2-phosphate + ADP ⇌ 4-CDP-2-C-methyl-D-erythritol(2-) + ATP in the intracellular. ATP:4-(Cytidine 5'-diphospho)-2-C-methyl-D-erythritol 2-phosphotransferase (EC 2.7.1.148), encoded by DaAHT2_0599 or MetaCyc_GHTX_614_MONOMER.
- 4-CDP-2-C-methyl-D-erythritol 2-phosphate ⇌ 2-C-methyl-D-erythritol 2,4-cyclic diphosphate(2-) + CMP in the intracellular. 2-Phospho-4-(cytidine 5'-diphospho)-2-C-methyl-D-erythritol CMP-lyase (cyclizing) (EC 4.6.1.12), encoded by DaAHT2_0013 or MetaCyc_GHTX_13_MONOMER.
- Dimethylallyl diphosphate ⇌ Isopentenyl diphosphate in the intracellular. Isopentenyl-diphosphate delta3-delta2-isomerase (EC 5.3.3.2), no gene assigned.
- Dimethylallyl diphosphate + Isopentenyl diphosphate ⇌ Geranyl diphosphate + diphosphate(3-) in the intracellular. GPPSYN-RXN (EC 2.5.1.1, 2.5.1.10, 2.5.1.29), encoded by DaAHT2_1032.
- Geranyl diphosphate + Isopentenyl diphosphate ⇌ diphosphate(3-) + Farnesyl diphosphate in the intracellular. Geranyl-diphosphate:isopentenyl-diphosphate geranyltrans-transferase (EC 2.5.1.1, 2.5.1.10, 2.5.1.29), encoded by DaAHT2_1032 or MetaCyc_GHTX_1057_MONOMER.
- Farnesyl diphosphate + 8 Isopentenyl diphosphate ⇌ 8 diphosphate(3-) + Undecaprenyl diphosphate in the intracellular. (2E,6E)-farnesyl-diphosphate:isopentenyl-diphosphate cistransferase (adding 8 isopentenyl units) (EC 2.5.1.31), encoded by DaAHT2_0971 or MetaCyc_GHTX_997_MONOMER.
- Farnesyl diphosphate + Isopentenyl diphosphate ⇌ diphosphate(3-) + Geranylgeranyl diphosphate in the intracellular. trans,trans-Farnesyl-diphosphate:isopentenyl-diphosphate farnesyltranstransferase (EC 2.5.1.29), encoded by DaAHT2_1032.
- Farnesyl diphosphate + 5 Isopentenyl diphosphate ⇌ 5 diphosphate(3-) + all-trans-Octaprenyl diphosphate in the intracellular. (2E,6E)-farnesyl-diphosphate:isopentenyl-diphosphate farnesyltranstransferase (adding 5 isopentenyl units) (EC 2.5.1.90), encoded by DaAHT2_2239.
- Farnesyl diphosphate + 4 Isopentenyl diphosphate ⇌ 4 diphosphate(3-) + all-trans-Heptaprenyl diphosphate in the intracellular. (2E,6E)-farnesyl-diphosphate:isopentenyl-diphosphate farnesyltranstransferase (adding 4 isopentenyl units) (EC 2.5.1.30), encoded by MetaCyc_GHTX_2287_MONOMER.

Genes: DaAHT2_1033, MetaCyc_GHTX_1058_MONOMER, DaAHT2_0973, MetaCyc_GHTX_999_MONOMER, DaAHT2_0013, MetaCyc_GHTX_13_MONOMER, DaAHT2_0599, MetaCyc_GHTX_614_MONOMER, DaAHT2_0253, MetaCyc_GHTX_258_MONOMER, DaAHT2_1060, MetaCyc_GHTX_1085_MONOMER, DaAHT2_1032, MetaCyc_GHTX_1057_MONOMER, DaAHT2_0971, MetaCyc_GHTX_997_MONOMER, DaAHT2_1340, DaAHT2_2239, MetaCyc_GHTX_2287_MONOMER